# Tyrosine metabolism - Escherichia coli JJ1886
KEGG pathway ecoj00350
Organism: Escherichia coli JJ1886 (Prokaryotes > Bacteria > Enterobacteria > Escherichia)
Genes are placed on KEGG's reference pathway by orthology. The organism may not use every step.
Class: Metabolism > Amino acid metabolism

Reactions:
L-Tyrosine <=> 3-(4-Hydroxyphenyl)pyruvate. L-Tyrosine + 2-Oxoglutarate <=> 3-(4-Hydroxyphenyl)pyruvate + L-Glutamate (R00734, EC 2.6.1.1, 2.6.1.57, 2.6.1.9). Catalysed by aspartate aminotransferase: P423_05150; histidinol-phosphate aminotransferase: P423_11485; aromatic-amino-acid transaminase: P423_22510.
Succinate semialdehyde => Succinate. Succinate semialdehyde + NAD+ + H2O <=> Succinate + NADH + H+ (R00713, EC 1.2.1.16). Catalysed by succinate-semialdehyde dehydrogenase / glutarate-semialdehyde dehydrogenase: gabD (P423_14580).
Succinate semialdehyde => Succinate. Succinate semialdehyde + NADP+ + H2O <=> Succinate + NADPH + H+ (R00714, EC 1.2.1.16, 1.2.1.79). Catalysed by succinate-semialdehyde dehydrogenase / glutarate-semialdehyde dehydrogenase: gabD.
(R)-3-(4-Hydroxyphenyl)lactate <=> 3-(4-Hydroxyphenyl)pyruvate. (R)-3-(4-Hydroxyphenyl)lactate + NAD+ <=> 3-(4-Hydroxyphenyl)pyruvate + NADH + H+ (R03337, EC 1.1.1.237). Catalysed by hydroxycarboxylate dehydrogenase B: P423_03975.
(R)-3-(4-Hydroxyphenyl)lactate <=> 3-(4-Hydroxyphenyl)pyruvate. (R)-3-(4-Hydroxyphenyl)lactate + NADP+ <=> 3-(4-Hydroxyphenyl)pyruvate + NADPH + H+ (R03339, EC 1.1.1.237). Catalysed by hydroxycarboxylate dehydrogenase B: P423_03975.
3,4-Dihydroxyphenylethyleneglycol <=> 3,4-Dihydroxymandelaldehyde. 3,4-Dihydroxyphenylethyleneglycol + NAD+ <=> 3,4-Dihydroxymandelaldehyde + NADH + H+ (R04880, EC 1.1.1.1). Catalysed by S-(hydroxymethyl)glutathione dehydrogenase / alcohol dehydrogenase: P423_01870; acetaldehyde dehydrogenase / alcohol dehydrogenase: P423_07010; alcohol dehydrogenase, propanol-preferring: adhP (P423_08215); alcohol dehydrogenase: P423_19965.
